Histidine metabolism in Ruminococcus sp. A254.MGS-254 & CAG:254 (metagenomic species pangenome msp_0178)
Subsystem of Gut microbiome atlas model msp_0178, a genome-scale metabolic model of Ruminococcus sp. A254.MGS-254 & CAG:254 (metagenomic species pangenome msp_0178). It holds 13 reactions.
The model file names no subsystems; reactions are grouped by the subsystem or pathway that their identifiers have in BiGG, VMH, KEGG or MetaCyc, so a group may be only a fragment of its pathway.

- H2O + N-Formyl-L-glutamate <=> L-Glutamate + Formate in the cytosol. N-Formyl-L-glutamate amidohydrolase (EC 3.5.1.68), no gene assigned.
- L-Glutamate + Formamide => H2O + N-Formimino-L-glutamate in the cytosol. N-Formimino-L-glutamate formiminohydrolase (EC 3.5.3.8), no gene assigned.
- L-Glutamate + 5-Formiminotetrahydrofolate <=> Tetrahydrofolate + N-Formimino-L-glutamate in the cytosol. 5-Formiminotetrahydrofolate:L-glutamate N-formiminotransferase (EC 2.1.2.5), no gene assigned.
- 2-Oxoglutarate + L-histidinol-phosphate <=> L-Glutamate + imidazole acetol-phosphate in the cytosol. 5-Amino-2-oxopentanoate:2-oxoglutarate aminotransferase (EC 2.6.1.9), no gene assigned.
- ATP + PRPP => PPi + Phosphoribosyl-ATP in the cytosol. 1-(5-Phospho-D-ribosyl)-ATP:pyrophosphate phosphoribosyl-transferase (EC 2.4.2.17), no gene assigned.
- H2O + Phosphoribosyl-ATP => PPi + Phosphoribosyl-AMP in the cytosol. Phosphoribosyl-ATP pyrophosphohydrolase (EC 3.6.1.31), no gene assigned.
- H2O + Phosphoribosyl-AMP <=> phosphoribosylformiminoaicar-phosphate in the cytosol. 1-(5-phospho-D-ribosyl)-AMP 1,6-hydrolase (EC 3.5.4.19), no gene assigned.
- phosphoribosylformiminoaicar-phosphate <=> phosphoribulosylformimino-AICAR-phosphate in the cytosol. N-(5'-Phospho-D-ribosylformimino)-5-amino-1- (EC 5.3.1.16), no gene assigned.
- L-Glutamine + phosphoribulosylformimino-AICAR-phosphate => L-Glutamate + H+ + D-erythro-imidazol-glycerol-phosphate + AICAR in the cytosol. Imidazole-glycerol-3-phosphate synthase (EC 2.4.2.-, 4.1.3.-, 4.3.2.10), no gene assigned.
- D-erythro-imidazol-glycerol-phosphate => H2O + imidazole acetol-phosphate in the cytosol. D-erythro-1-(Imidazol-4-yl)glycerol 3-phosphate hydro-lyase (EC 4.2.1.19), no gene assigned.
- H2O + 4-Imidazolone-5-propanoate => N-Formimino-L-glutamate in the cytosol. 4-imidazolone-5-propanoate amidohydrolase (EC 3.5.2.7), no gene assigned.
- H2O + L-histidinol-phosphate => Phosphate + H+ + L-Histidinol in the cytosol. L-Histidinol-phosphate phosphohydrolase (EC 3.1.3.15), no gene assigned.
- H2O + NAD + Imidazole acetaldehyde => NADH + 2 H+ + 4-Imidazoleacetate in the cytosol. Imidazole acetaldehyde:NAD+ oxidoreductase (EC 1.2.1.3), no gene assigned.